# Microbial metabolism in diverse environments - Pseudooceanicola algae (part 1 of 2)
KEGG pathway palw01120
Organism: Pseudooceanicola algae (Prokaryotes > Bacteria > Alphaproteobacteria > Pseudooceanicola)
Projected from a reference pathway through KEGG orthologs, so not all of it need apply to this organism.
Class: Pathway map

[Ethylmalonyl pathway (module M00373, complete in this genome)]
Step 1: Acetyl-CoA <=> Acetoacetyl-CoA. 2 Acetyl-CoA <=> CoA + Acetoacetyl-CoA (R00238, EC 2.3.1.9). Catalysed by acetyl-CoA C-acetyltransferase: fadA (PSAL_016020), phaA (PSAL_019310), bktB (PSAL_028300).
Step 2: Acetoacetyl-CoA <=> (R)-3-Hydroxybutanoyl-CoA. (R)-3-Hydroxybutanoyl-CoA + NADP+ <=> Acetoacetyl-CoA + NADPH + H+ (R01977, EC 1.1.1.36). Catalysed by acetoacetyl-CoA reductase: phaB (PSAL_019320).
Step 3: (R)-3-Hydroxybutanoyl-CoA <=> Crotonoyl-CoA. (R)-3-Hydroxybutanoyl-CoA <=> Crotonoyl-CoA + H2O (R03027, EC 4.2.1.55). Catalysed by 3-hydroxybutyryl-CoA dehydratase: PSAL_033870.
Step 4: Crotonoyl-CoA <=> (2S)-Ethylmalonyl-CoA. (2S)-Ethylmalonyl-CoA + NADP+ <=> Crotonoyl-CoA + CO2 + NADPH + H+ (R09291, EC 1.3.1.85). Catalysed by crotonyl-CoA carboxylase/reductase: ccr (PSAL_018850).
Step 5: (2S)-Ethylmalonyl-CoA <=> (2R)-Ethylmalonyl-CoA (R09979, EC 5.1.99.1). Catalysed by methylmalonyl-CoA/ethylmalonyl-CoA epimerase: epi (PSAL_033570).
Step 6: (2R)-Ethylmalonyl-CoA <=> (2S)-Methylsuccinyl-CoA (R09292, EC 5.4.99.63). Catalysed by ethylmalonyl-CoA mutase: ecm (PSAL_018860).
Step 7: (2S)-Methylsuccinyl-CoA <=> 2-Methylfumaryl-CoA. (2S)-Methylsuccinyl-CoA + Electron-transferring flavoprotein <=> 2-Methylfumaryl-CoA + Reduced electron-transferring flavoprotein (R09293, EC 1.3.8.12). Catalysed by (2S)-methylsuccinyl-CoA dehydrogenase: mcd (PSAL_022590).
Step 8: 2-Methylfumaryl-CoA <=> L-erythro-3-Methylmalyl-CoA. L-erythro-3-Methylmalyl-CoA <=> 2-Methylfumaryl-CoA + H2O (R05076, EC 4.2.1.148). Catalysed by 2-methylfumaryl-CoA hydratase: mch (PSAL_019000).
Step 9: L-erythro-3-Methylmalyl-CoA <=> Propanoyl-CoA + Glyoxylate. Propanoyl-CoA + Glyoxylate <=> L-erythro-3-Methylmalyl-CoA (R00934, EC 4.1.3.24). Catalysed by malyl-CoA/(S)-citramalyl-CoA lyase: mcl1 (PSAL_024060).
Step 10: Glyoxylate <=> L-Malyl-CoA. L-Malyl-CoA <=> Acetyl-CoA + Glyoxylate (R00473, EC 4.1.3.24). Catalysed by malyl-CoA/(S)-citramalyl-CoA lyase: mcl1.
Step 11: L-Malyl-CoA <=> (S)-Malate. L-Malyl-CoA + H2O <=> (S)-Malate + CoA (R10612, EC 3.1.2.30). Catalysed by (3S)-malyl-CoA thioesterase: mcl2 (PSAL_019030).
Step 12: From the product of step 9: Propanoyl-CoA <=> (S)-Methylmalonyl-CoA. ATP + Propanoyl-CoA + HCO3- <=> ADP + Orthophosphate + (S)-Methylmalonyl-CoA (R01859, EC 6.4.1.3). Catalysed by propionyl-CoA carboxylase alpha subunit: accA1 (PSAL_031700); propionyl-CoA carboxylase beta subunit: pccB (PSAL_031650).
Step 13: (S)-Methylmalonyl-CoA <=> (R)-Methylmalonyl-CoA. (R)-Methylmalonyl-CoA <=> (S)-Methylmalonyl-CoA (R02765, EC 5.1.99.1). Catalysed by methylmalonyl-CoA/ethylmalonyl-CoA epimerase: epi.
Step 14: (R)-Methylmalonyl-CoA <=> Succinyl-CoA (R00833, EC 5.4.99.2). Catalysed by methylmalonyl-CoA mutase: mcm (PSAL_031710).

[Ectoine biosynthesis, aspartate => ectoine (module M00033, complete in this genome)]
Step 1: L-Aspartate <=> 4-Phospho-L-aspartate. ATP + L-Aspartate <=> ADP + 4-Phospho-L-aspartate (R00480, EC 2.7.2.4). Catalysed by aspartate kinase: lysC (PSAL_001700), ask (PSAL_023160).
Step 2: 4-Phospho-L-aspartate <=> L-Aspartate 4-semialdehyde. L-Aspartate 4-semialdehyde + Orthophosphate + NADP+ <=> 4-Phospho-L-aspartate + NADPH + H+ (R02291, EC 1.2.1.11). Catalysed by aspartate-semialdehyde dehydrogenase: asd2 (PSAL_030250).
Step 3: L-Aspartate 4-semialdehyde <=> L-2,4-Diaminobutanoate. L-Glutamate + L-Aspartate 4-semialdehyde <=> 2-Oxoglutarate + L-2,4-Diaminobutanoate (R06977, EC 2.6.1.76). Catalysed by diaminobutyrate-2-oxoglutarate transaminase: ectB (PSAL_023180); L-2,4-diaminobutyrate transaminase: spuC_3 (PSAL_034650).
Step 4: L-2,4-Diaminobutanoate <=> N(gamma)-Acetyldiaminobutyrate. L-2,4-Diaminobutanoate + Acetyl-CoA <=> N(gamma)-Acetyldiaminobutyrate + CoA (R06978, EC 2.3.1.178). Catalysed by L-2,4-diaminobutyric acid acetyltransferase: ectA (PSAL_023190).
Step 5: N(gamma)-Acetyldiaminobutyrate <=> Ectoine. N(gamma)-Acetyldiaminobutyrate <=> H2O + Ectoine (R06979, EC 4.2.1.108). Catalysed by L-ectoine synthase: ectC (PSAL_023170).

[Pentose phosphate pathway, non-oxidative phase, fructose-6P => ribose-5P (module M00007, complete in this genome)]
Step 1: D-Fructose 6-phosphate + D-Glyceraldehyde 3-phosphate <=> D-Erythrose 4-phosphate + D-Xylulose 5-phosphate (R01067, EC 2.2.1.1). Catalysed by transketolase: tktA (PSAL_010980).
Step 2: D-Erythrose 4-phosphate + D-Fructose 6-phosphate <=> Sedoheptulose 7-phosphate + D-Glyceraldehyde 3-phosphate. Sedoheptulose 7-phosphate + D-Glyceraldehyde 3-phosphate <=> D-Erythrose 4-phosphate + D-Fructose 6-phosphate (R08575, EC 2.2.1.2). Catalysed by transaldolase: tal (PSAL_001200).
Step 3: Sedoheptulose 7-phosphate + D-Glyceraldehyde 3-phosphate <=> D-Ribose 5-phosphate + D-Xylulose 5-phosphate (R01641, EC 2.2.1.1). Catalysed by transketolase: tktA.
Step 4: D-Xylulose 5-phosphate <=> D-Ribulose 5-phosphate. D-Ribulose 5-phosphate <=> D-Xylulose 5-phosphate (R01529, EC 5.1.3.1). Catalysed by ribulose-phosphate 3-epimerase: rpe (PSAL_030140).
Step 5: D-Ribulose 5-phosphate <=> D-Ribose 5-phosphate. D-Ribose 5-phosphate <=> D-Ribulose 5-phosphate (R01056, EC 5.3.1.6). Catalysed by ribose 5-phosphate isomerase A: rpiA (PSAL_002320).

[Entner-Doudoroff pathway, glucose-6P => glyceraldehyde-3P + pyruvate (module M00008, complete in this genome)]
Step 1: beta-D-Glucose 6-phosphate <=> D-Glucono-1,5-lactone 6-phosphate. beta-D-Glucose 6-phosphate + NADP+ <=> D-Glucono-1,5-lactone 6-phosphate + NADPH + H+ (R02736, EC 1.1.1.363, 1.1.1.49). Catalysed by glucose-6-phosphate 1-dehydrogenase: zwf (PSAL_010190).
Step 2: D-Glucono-1,5-lactone 6-phosphate <=> 6-Phospho-D-gluconate. D-Glucono-1,5-lactone 6-phosphate + H2O <=> 6-Phospho-D-gluconate (R02035, EC 3.1.1.31). Catalysed by 6-phosphogluconolactonase: pgl (PSAL_010180).
Step 3: 6-Phospho-D-gluconate <=> 2-Dehydro-3-deoxy-6-phospho-D-gluconate. 6-Phospho-D-gluconate <=> 2-Dehydro-3-deoxy-6-phospho-D-gluconate + H2O (R02036, EC 4.2.1.12). Catalysed by phosphogluconate dehydratase: edd (PSAL_006510).
Step 4: 2-Dehydro-3-deoxy-6-phospho-D-gluconate <=> D-Glyceraldehyde 3-phosphate + Pyruvate (R05605, EC 4.1.2.14). Catalysed by 2-dehydro-3-deoxyphosphogluconate aldolase / (4S)-4-hydroxy-2-oxoglutarate aldolase: eda (PSAL_006500).

[Assimilatory nitrate reduction, nitrate => ammonia (module M00531, complete in this genome)]
Step 1: Nitrate <=> Nitrite. Nitrite + Acceptor + H2O <=> Nitrate + Reduced acceptor (R00798, EC 1.7.99.-). Catalysed by assimilatory nitrate reductase catalytic subunit: nasA (PSAL_025960).
Step 2: Nitrite <=> Ammonia. Ammonia + 3 NAD+ + 2 H2O <=> Nitrite + 3 NADH + 3 H+ (R00787, EC 1.7.1.4). Catalysed by nitrite reductase [NAD(P)H] small subunit: nagAb (PSAL_025950); nitrite reductase [NAD(P)H] large subunit: nasD (PSAL_025940). Alternatively: Ammonia + 3 NADP+ + 2 H2O <=> Nitrite + 3 NADPH + 3 H+ (R00789, EC 1.7.1.4). Catalysed by nitrite reductase [NAD(P)H] small subunit: nagAb; nitrite reductase [NAD(P)H] large subunit: nasD.

[CAM (Crassulacean acid metabolism), light (module M00169, complete in this genome)]
Step 1: (S)-Malate <=> Pyruvate + CO2. (S)-Malate + NADP+ <=> Pyruvate + CO2 + NADPH + H+ (R00216, EC 1.1.1.40). Catalysed by malate dehydrogenase (oxaloacetate-decarboxylating)(NADP+): maeB (PSAL_016150), tme (PSAL_027140).
Step 2: Pyruvate <=> Phosphoenolpyruvate. ATP + Pyruvate + Orthophosphate <=> AMP + Phosphoenolpyruvate + Diphosphate (R00206, EC 2.7.9.1). Catalysed by pyruvate, orthophosphate dikinase: ppdK (PSAL_002700).

[3-Hydroxypropionate bi-cycle (module M00376, partly present)]
Step 1: Acetyl-CoA <=> Malonyl-CoA. ATP + Acetyl-CoA + HCO3- <=> ADP + Orthophosphate + Malonyl-CoA (R00742, EC 6.4.1.2). Catalysed by acetyl-CoA carboxylase, biotin carboxylase subunit: accC (PSAL_002990); acetyl-CoA carboxylase carboxyl transferase subunit alpha: accA (PSAL_024110); acetyl-CoA carboxylase carboxyl transferase subunit beta: accD (PSAL_030400); acetyl-CoA carboxylase biotin carboxyl carrier protein: accB (PSAL_003000).
Step 2: Malonyl-CoA <=> 3-Oxopropanoate. Reaction R00740. No gene is listed for this step.
Step 3: 3-Oxopropanoate <=> 3-Hydroxypropanoate. Reaction R09289. No gene is listed for this step.
Step 4: 3-Hydroxypropanoate <=> 3-Hydroxypropionyl-CoA. Reaction R09286. No gene is listed for this step.
Step 5: 3-Hydroxypropionyl-CoA <=> Propenoyl-CoA. 3-Hydroxypropionyl-CoA <=> Propenoyl-CoA + H2O (R03045, EC 4.2.1.17). Catalysed by 3-hydroxyacyl-CoA dehydrogenase / enoyl-CoA hydratase / 3-hydroxybutyryl-CoA epimerase: fadJ (PSAL_016040).
Step 6: Propenoyl-CoA <=> Propanoyl-CoA. Propanoyl-CoA + NADP+ <=> Propenoyl-CoA + NADPH + H+ (R00919, EC 1.3.1.-). Catalysed by acrylyl-CoA reductase (NADPH): acuI (PSAL_009220).
Step 7: Propanoyl-CoA <=> (S)-Methylmalonyl-CoA. Reaction R01859 (accA1, pccB), as in step 12 of module M00373.
Step 8: (S)-Methylmalonyl-CoA <=> (R)-Methylmalonyl-CoA. Reaction R02765 (epi), as in step 13 of module M00373.
Step 9: (R)-Methylmalonyl-CoA <=> Succinyl-CoA. Reaction R00833 (mcm), as in step 14 of module M00373.
Step 10: Succinyl-CoA <=> Succinate. Reaction R00406. No gene is listed for this step.
Step 11: Succinate <=> Fumarate. Quinone + Succinate <=> Hydroquinone + Fumarate (R02164, EC 1.3.5.1). Catalysed by succinate dehydrogenase flavoprotein subunit: sdhA (PSAL_018970); succinate dehydrogenase iron-sulfur subunit: sdhB (PSAL_018960); succinate dehydrogenase cytochrome b subunit: PSAL_018990; succinate dehydrogenase membrane anchor subunit: PSAL_018980.
Step 12: Fumarate <=> (S)-Malate. (S)-Malate <=> Fumarate + H2O (R01082, EC 4.2.1.2). Catalysed by fumarate hydratase, class II: fumC (PSAL_010260).
Step 13: (S)-Malate <=> L-Malyl-CoA. Reaction R00406. No gene is listed for this step.
Step 14: L-Malyl-CoA <=> Acetyl-CoA + Glyoxylate. Reaction R00473 (mcl1), as in step 10 of module M00373.
Step 15: From the product of step 6: Propanoyl-CoA <=> L-erythro-3-Methylmalyl-CoA. Reaction R00934 (mcl1), as in step 9 of module M00373.
Step 16: L-erythro-3-Methylmalyl-CoA <=> 2-Methylfumaryl-CoA. Reaction R05076 (mch), as in step 8 of module M00373.
Step 17: 2-Methylfumaryl-CoA <=> 3-Methylfumaryl-CoA. Reaction R09283. No gene is listed for this step.
Step 18: 3-Methylfumaryl-CoA <=> (3S)-Citramalyl-CoA. Reaction R09282. No gene is listed for this step.
Step 19: (3S)-Citramalyl-CoA <=> Acetyl-CoA + Pyruvate (R00237, EC 4.1.3.25). Catalysed by malyl-CoA/(S)-citramalyl-CoA lyase: mcl1.

[Methylaspartate cycle (module M00740, partly present)]
Step 1: Oxaloacetate + Acetyl-CoA <=> Citrate. Citrate + CoA <=> Acetyl-CoA + H2O + Oxaloacetate (R00351, EC 2.3.3.1). Catalysed by citrate synthase: gltA (PSAL_010780).
Step 2: Citrate <=> cis-Aconitate. Citrate <=> cis-Aconitate + H2O (R01325, EC 4.2.1.3). Catalysed by aconitate hydratase: acnA (PSAL_011940).
Step 3: cis-Aconitate <=> Isocitrate. Isocitrate <=> cis-Aconitate + H2O (R01900, EC 4.2.1.3). Catalysed by aconitate hydratase: acnA.
Step 4: Isocitrate <=> Oxalosuccinate. Isocitrate + NADP+ <=> Oxalosuccinate + NADPH + H+ (R01899, EC 1.1.1.42). Catalysed by isocitrate dehydrogenase: icd_1 (PSAL_007840), icd_2 (PSAL_020990).
Step 5: Oxalosuccinate <=> 2-Oxoglutarate. Oxalosuccinate <=> 2-Oxoglutarate + CO2 (R00268, EC 1.1.1.42). Catalysed by isocitrate dehydrogenase: icd_1, icd_2.
Step 6: 2-Oxoglutarate <=> L-Glutamate. L-Glutamate + NADP+ + H2O <=> 2-Oxoglutarate + Ammonia + NADPH + H+ (R00248, EC 1.4.1.13, 1.4.1.3). Catalysed by glutamate dehydrogenase (NAD(P)+): gdhA (PSAL_004020); glutamate synthase (NADPH) large chain: gltB (PSAL_028220); glutamate synthase (NADPH) small chain: gltD (PSAL_028210).
Step 7: L-Glutamate <=> L-threo-3-Methylaspartate. Reaction R00262. No gene is listed for this step.
Step 8: L-threo-3-Methylaspartate <=> Mesaconate. Reaction R03696. No gene is listed for this step.
Step 9: Mesaconate <=> 2-Methylfumaryl-CoA. Reaction R10904. No gene is listed for this step.
Step 10: 2-Methylfumaryl-CoA <=> L-erythro-3-Methylmalyl-CoA. Reaction R05076 (mch), as in step 8 of module M00373.
Step 11: L-erythro-3-Methylmalyl-CoA <=> Glyoxylate. Reaction R00934 (mcl1), as in step 9 of module M00373.
Step 12: Glyoxylate + Acetyl-CoA <=> L-Malyl-CoA. Reaction R00473 (mcl1), as in step 10 of module M00373.
Step 13: L-Malyl-CoA <=> (S)-Malate. Reaction R10612 (mcl2), as in step 11 of module M00373.
Step 14: (S)-Malate <=> Oxaloacetate. (S)-Malate + NAD+ <=> Oxaloacetate + NADH + H+ (R00342, EC 1.1.1.37). Catalysed by malate dehydrogenase: mdh_1 (PSAL_019050).

[Reductive pentose phosphate cycle (Calvin cycle) (module M00165, partly present)]
Step 1: CO2 + D-Ribulose 1,5-bisphosphate <=> 3-Phospho-D-glycerate. Reaction R00024. No gene is listed for this step.
Step 2: 3-Phospho-D-glycerate <=> 3-Phospho-D-glyceroyl phosphate. ATP + 3-Phospho-D-glycerate <=> ADP + 3-Phospho-D-glyceroyl phosphate (R01512, EC 2.7.2.3). Catalysed by phosphoglycerate kinase: pgk (PSAL_011390).
Step 3: 3-Phospho-D-glyceroyl phosphate <=> D-Glyceraldehyde 3-phosphate. D-Glyceraldehyde 3-phosphate + Orthophosphate + NAD+ <=> 3-Phospho-D-glyceroyl phosphate + NADH + H+ (R01061, EC 1.2.1.12). Catalysed by glyceraldehyde 3-phosphate dehydrogenase (phosphorylating): gap_1 (PSAL_010990), gap_2 (PSAL_011000).
Step 4: D-Glyceraldehyde 3-phosphate <=> Glycerone phosphate (R01015, EC 5.3.1.1). Catalysed by triosephosphate isomerase (TIM): tpiA (PSAL_005560).
Step 5: D-Glyceraldehyde 3-phosphate + Glycerone phosphate <=> D-Fructose 1,6-bisphosphate. D-Fructose 1,6-bisphosphate <=> Glycerone phosphate + D-Glyceraldehyde 3-phosphate (R01068, EC 4.1.2.13). Catalysed by fructose-bisphosphate aldolase, class I: fda (PSAL_011400).
Step 6: D-Fructose 1,6-bisphosphate <=> D-Fructose 6-phosphate. D-Fructose 1,6-bisphosphate + H2O <=> D-Fructose 6-phosphate + Orthophosphate (R00762, EC 3.1.3.11). Catalysed by fructose-1,6-bisphosphatase I: fbp (PSAL_030130).
Step 7: D-Fructose 6-phosphate + D-Glyceraldehyde 3-phosphate <=> D-Erythrose 4-phosphate + D-Xylulose 5-phosphate. Reaction R01067 (tktA), as in step 1 of module M00007.
Step 8: D-Erythrose 4-phosphate + Glycerone phosphate <=> Sedoheptulose 1,7-bisphosphate. Sedoheptulose 1,7-bisphosphate <=> Glycerone phosphate + D-Erythrose 4-phosphate (R01829, EC 4.1.2.13). Catalysed by fructose-bisphosphate aldolase, class I: fda.
Step 9: From the product of step 7: D-Erythrose 4-phosphate + D-Fructose 6-phosphate <=> Sedoheptulose 7-phosphate + D-Glyceraldehyde 3-phosphate. Reaction R08575 (tal), as in step 2 of module M00007.
Step 10: From the product of step 8: Sedoheptulose 1,7-bisphosphate <=> Sedoheptulose 7-phosphate. Reaction R01845. No gene is listed for this step.
Step 11: Sedoheptulose 7-phosphate + D-Glyceraldehyde 3-phosphate <=> D-Ribose 5-phosphate + D-Xylulose 5-phosphate. Reaction R01641 (tktA), as in step 3 of module M00007.
Step 12: D-Ribose 5-phosphate <=> D-Ribulose 5-phosphate. Reaction R01056 (rpiA), as in step 5 of module M00007.
Step 13: From the product of step 11: D-Xylulose 5-phosphate <=> D-Ribulose 5-phosphate. Reaction R01529 (rpe), as in step 4 of module M00007.
Step 14: D-Ribulose 5-phosphate <=> D-Ribulose 1,5-bisphosphate. Reaction R01523. No gene is listed for this step.

[Pentose phosphate pathway (Pentose phosphate cycle) (module M00004, partly present)]
Step 1: beta-D-Glucose 6-phosphate <=> D-Glucono-1,5-lactone 6-phosphate. Reaction R02736 (zwf), as in step 1 of module M00008. Alternatively: beta-D-Glucose 6-phosphate + NAD+ <=> D-Glucono-1,5-lactone 6-phosphate + NADH + H+ (R10907, EC 1.1.1.363). Catalysed by glucose-6-phosphate 1-dehydrogenase: zwf.
Step 2: D-Glucono-1,5-lactone 6-phosphate <=> 6-Phospho-D-gluconate. Reaction R02035 (pgl), as in step 2 of module M00008.
Step 3: 6-Phospho-D-gluconate <=> D-Ribulose 5-phosphate. Reaction R01528 or R10221. No gene is listed for this step.
Step 4: D-Ribulose 5-phosphate <=> D-Xylulose 5-phosphate. Reaction R01529 (rpe), as in step 4 of module M00007.
Step 5: From the product of step 3: D-Ribulose 5-phosphate <=> D-Ribose 5-phosphate. Reaction R01056 (rpiA), as in step 5 of module M00007.
Step 6: D-Ribose 5-phosphate + D-Xylulose 5-phosphate <=> Sedoheptulose 7-phosphate + D-Glyceraldehyde 3-phosphate. Reaction R01641 (tktA), as in step 3 of module M00007.
Step 7: Sedoheptulose 7-phosphate + D-Glyceraldehyde 3-phosphate <=> D-Erythrose 4-phosphate + D-Fructose 6-phosphate. Reaction R08575 (tal), as in step 2 of module M00007.
Step 8: D-Erythrose 4-phosphate + D-Xylulose 5-phosphate <=> D-Fructose 6-phosphate + D-Glyceraldehyde 3-phosphate. Reaction R01067 (tktA), as in step 1 of module M00007.
Step 9: D-Fructose 6-phosphate <=> alpha-D-Glucose 6-phosphate. alpha-D-Glucose 6-phosphate <=> D-Fructose 6-phosphate (R13199, EC 5.3.1.9). Catalysed by glucose-6-phosphate isomerase: pgi (PSAL_010170).
Step 10: alpha-D-Glucose 6-phosphate <=> beta-D-Glucose 6-phosphate (R02739, EC 5.3.1.9). Catalysed by glucose-6-phosphate isomerase: pgi.

[Reductive citrate cycle (Arnon-Buchanan cycle) (module M00173, partly present)]
Step 1: Acetyl-CoA <=> Pyruvate. Reaction R01196 or R10866. No gene is listed for this step.
Step 2: Pyruvate <=> Phosphoenolpyruvate. Reaction R00206 (ppdK), as in step 2 of module M00169.
Step 3: Phosphoenolpyruvate <=> Oxaloacetate. Reaction R00345. No gene is listed for this step.
Alternative to steps 2-3: Pyruvate <=> Oxaloacetate. ATP + Pyruvate + HCO3- <=> ADP + Orthophosphate + Oxaloacetate (R00344, EC 6.4.1.1). Catalysed by pyruvate carboxylase: pycA (PSAL_004200).
Step 4: Oxaloacetate <=> (S)-Malate. Reaction R00342 (mdh_1), as in step 14 of module M00740.
Step 5: (S)-Malate <=> Fumarate. Reaction R01082 (fumC), as in step 12 of module M00376.
Step 6: Fumarate <=> Succinate. Reaction R02164 (sdhA, sdhB, PSAL_018990, PSAL_018980), as in step 11 of module M00376.
Step 7: Succinate <=> Succinyl-CoA. ATP + Succinate + CoA <=> ADP + Orthophosphate + Succinyl-CoA (R00405, EC 6.2.1.5). Catalysed by succinyl-CoA synthetase alpha subunit: sucD (PSAL_019080); succinyl-CoA synthetase beta subunit: sucC (PSAL_019060).
Step 8: Succinyl-CoA <=> 2-Oxoglutarate. Reaction R01197. No gene is listed for this step.
Step 9: 2-Oxoglutarate <=> Isocitrate. Isocitrate + NADP+ <=> 2-Oxoglutarate + CO2 + NADPH + H+ (R00267, EC 1.1.1.42). Catalysed by isocitrate dehydrogenase: icd_1, icd_2.
Step 10: Isocitrate <=> cis-Aconitate. Reaction R01900 (acnA), as in step 3 of module M00740.
Step 11: cis-Aconitate <=> Citrate. Reaction R01325 (acnA), as in step 2 of module M00740.
Step 12: Citrate <=> (3S)-Citryl-CoA. Reaction R01322. No gene is listed for this step.
Step 13: (3S)-Citryl-CoA <=> Oxaloacetate + Acetyl-CoA. Reaction R00354. No gene is listed for this step.

[Formaldehyde assimilation, serine pathway (module M00346, partly present)]
Step 1: Glycine <=> L-Serine. 5,10-Methylenetetrahydrofolate + Glycine + H2O <=> Tetrahydrofolate + L-Serine (R00945, EC 2.1.2.1). Catalysed by glycine hydroxymethyltransferase: glyA2 (PSAL_016190).
Step 2: L-Serine <=> Hydroxypyruvate. L-Serine + Glyoxylate <=> Hydroxypyruvate + Glycine (R00588, EC 2.6.1.45). Catalysed by alanine-glyoxylate transaminase / serine-glyoxylate transaminase / serine-pyruvate transaminase: sgaA (PSAL_002240).
Step 3: Hydroxypyruvate <=> D-Glycerate. D-Glycerate + NAD+ <=> Hydroxypyruvate + NADH + H+ (R01388, EC 1.1.1.26, 1.1.1.81). Catalysed by glyoxylate reductase: PSAL_020660; glyoxylate/hydroxypyruvate reductase: ghrA (PSAL_031800).
Step 4: D-Glycerate <=> 2-Phospho-D-glycerate. D-Glycerate + ATP <=> 2-Phospho-D-glycerate + ADP (R08572, EC 2.7.1.165). Catalysed by glycerate 2-kinase: ttuD (PSAL_024710).
Step 5: 2-Phospho-D-glycerate <=> Phosphoenolpyruvate. 2-Phospho-D-glycerate <=> Phosphoenolpyruvate + H2O (R00658, EC 4.2.1.11). Catalysed by enolase 1/2/3: eno (PSAL_010150).
Step 6: Phosphoenolpyruvate <=> Oxaloacetate. Reaction R00345. No gene is listed for this step.
Step 7: Oxaloacetate <=> (S)-Malate. Reaction R00342 (mdh_1), as in step 14 of module M00740.
Step 8: (S)-Malate <=> L-Malyl-CoA. Reaction R01256. No gene is listed for this step.
Step 9: L-Malyl-CoA <=> Glyoxylate. Reaction R00473 (mcl1), as in step 10 of module M00373.
Step 10: Glyoxylate <=> Glycine. Reaction R00588 (sgaA), as in step 2 of module M00346.

[Nicotinate degradation, nicotinate => fumarate (module M00622, partly present)]
Step 1: Nicotinate <=> 6-Hydroxynicotinate. Nicotinate + H2O + 2 Ferricytochrome <=> 6-Hydroxynicotinate + 2 Ferrocytochrome + 2 H+ (R09473, EC 1.17.2.1). Catalysed by nicotinate dehydrogenase subunit A: nicA (PSAL_015660); nicotinate dehydrogenase subunit B: nicB_2 (PSAL_015670).
Step 2: 6-Hydroxynicotinate <=> 2,5-Dihydroxypyridine. Reaction R08764. No gene is listed for this step.
Step 3: 2,5-Dihydroxypyridine <=> N-Formylmaleamic acid. 2,5-Dihydroxypyridine + Oxygen <=> N-Formylmaleamic acid (R09125, EC 1.13.11.9). Catalysed by 2,5-dihydroxypyridine 5,6-dioxygenase: nicX (PSAL_024210).
Step 4: N-Formylmaleamic acid <=> Maleamate. Reaction R09126. No gene is listed for this step.
Step 5: Maleamate <=> Maleic acid. Reaction R03540. No gene is listed for this step.
Step 6: Maleic acid <=> Fumarate (R01087, EC 5.2.1.1). Catalysed by maleate isomerase: PSAL_014620.

[Ectoine degradation, ectoine => aspartate (module M00919, partly present)]
Step 1: Ectoine <=> N(alpha)-Acetyl-L-2,4-diaminobutyrate. Ectoine + H2O <=> N(alpha)-Acetyl-L-2,4-diaminobutyrate (R09800, EC 3.5.4.44). Catalysed by ectoine hydrolase: doeA (PSAL_009750).
Step 2: N(alpha)-Acetyl-L-2,4-diaminobutyrate <=> L-2,4-Diaminobutanoate. Reaction R09801. No gene is listed for this step.
Step 3: L-2,4-Diaminobutanoate <=> L-Aspartate 4-semialdehyde. Reaction R06977 (ectB, spuC_3), as in step 3 of module M00033.
Step 4: L-Aspartate 4-semialdehyde <=> L-Aspartate. L-Aspartate 4-semialdehyde + NAD+ + H2O <=> L-Aspartate + NADH + H+ (R09805, EC 1.2.1.-). Catalysed by aspartate-semialdehyde dehydrogenase: gabD (PSAL_034640).

[Dimethylsulfoniopropionate (DMSP) degradation, demethylation pathway, DMSP => methanethiol (module M00990, partly present)]
Step 1: S,S-Dimethyl-beta-propiothetin <=> 3-(Methylthio)propanoate. Reaction R10333. No gene is listed for this step.
Step 2: 3-(Methylthio)propanoate <=> 3-(Methylthio)propanoyl-CoA. Reaction R10820. No gene is listed for this step.
Step 3: 3-(Methylthio)propanoyl-CoA <=> 3-(Methylthio)acryloyl-CoA. 3-(Methylthio)propanoyl-CoA + Acceptor <=> 3-(Methylthio)acryloyl-CoA + Reduced acceptor (R11130, EC 1.3.99.41). Catalysed by 3-(methylsulfanyl)propanoyl-CoA dehydrogenase: dmdC_1 (PSAL_016000), dmdC_2 (PSAL_019510).
Step 4: 3-(Methylthio)acryloyl-CoA <=> Methanethiol + Acetaldehyde. 3-(Methylthio)acryloyl-CoA + 2 H2O <=> Acetaldehyde + Methanethiol + CoA + CO2 (R10936, EC 4.2.1.155). Catalysed by (methylthio)acryloyl-CoA hydratase: dmdD (PSAL_022640).

[Further reactions]
Crotonoyl-CoA <=> (S)-3-Hydroxybutanoyl-CoA. (S)-3-Hydroxybutanoyl-CoA <=> Crotonoyl-CoA + H2O (R03026, EC 4.2.1.17). Catalysed by 3-hydroxyacyl-CoA dehydrogenase / enoyl-CoA hydratase / 3-hydroxybutyryl-CoA epimerase: fadJ.
(S)-3-Hydroxybutanoyl-CoA <=> Acetoacetyl-CoA. (S)-3-Hydroxybutanoyl-CoA + NAD+ <=> Acetoacetyl-CoA + NADH + H+ (R01975, EC 1.1.1.35). Catalysed by 3-hydroxyacyl-CoA dehydrogenase / enoyl-CoA hydratase / 3-hydroxybutyryl-CoA epimerase: fadJ.
Catechol <=> 2-Hydroxymuconate semialdehyde. Catechol + Oxygen <=> 2-Hydroxymuconate semialdehyde (R00816, EC 1.13.11.2). Catalysed by catechol 2,3-dioxygenase: catE (PSAL_000650).
4-Methylcatechol <=> 2-Hydroxy-5-methyl-cis,cis-muconic semialdehyde. 4-Methylcatechol + Oxygen <=> 2-Hydroxy-5-methyl-cis,cis-muconic semialdehyde (R05295, EC 1.13.11.2). Catalysed by catechol 2,3-dioxygenase: catE.
5-Oxopentanoate <=> Glutarate. 5-Oxopentanoate + NAD+ + H2O <=> Glutarate + NADH + H+ (R02401, EC 1.2.1.20). Catalysed by succinate-semialdehyde dehydrogenase / glutarate-semialdehyde dehydrogenase: davD (PSAL_024770), sad (PSAL_037580).
(S)-2-Hydroxyglutarate <=> 2-Oxoglutarate. (S)-2-Hydroxyglutarate + Quinone <=> 2-Oxoglutarate + Hydroquinone (R12217, EC 1.1.5.13). Catalysed by (S)-2-hydroxyglutarate dehydrogenase: lhgD (PSAL_026140).
Glutaryl-CoA <=> Crotonoyl-CoA. Glutaryl-CoA + Electron-transferring flavoprotein <=> Crotonoyl-CoA + Reduced electron-transferring flavoprotein + CO2 (R02488, EC 1.3.8.6). Catalysed by glutaryl-CoA dehydrogenase: mmgC (PSAL_023440).
D-Lysine <=> 6-Amino-2-oxohexanoate (R13034). Catalysed by D-lysine oxidase: dadA_3 (PSAL_037810).
L-Pipecolate <=> (S)-2,3,4,5-Tetrahydropyridine-2-carboxylate. (S)-2,3,4,5-Tetrahydropyridine-2-carboxylate <=> L-Pipecolate (R08414). Catalysed by L-pipecolate oxidase: puuB_3 (PSAL_027600).
trans-Cinnamate <=> cis-3-(3-Carboxyethenyl)-3,5-cyclohexadiene-1,2-diol. trans-Cinnamate + Oxygen + NADH + H+ <=> cis-3-(3-Carboxyethenyl)-3,5-cyclohexadiene-1,2-diol + NAD+ (R06783, EC 1.14.12.19). Catalysed by 3-phenylpropionate/trans-cinnamate dioxygenase ferredoxin reductase component: ddmA1 (PSAL_030540).
2-(1,2-Epoxy-1,2-dihydrophenyl)acetyl-CoA <=> 2-Oxepin-2(3H)-ylideneacetyl-CoA (R09837, EC 5.3.3.18). Catalysed by 2-(1,2-epoxy-1,2-dihydrophenyl)acetyl-CoA isomerase: paaG (PSAL_010790).
3-Oxo-5,6-dehydrosuberyl-CoA <=> 5-Carboxy-2-pentenoyl-CoA. 3-Oxo-5,6-dehydrosuberyl-CoA + CoA <=> 5-Carboxy-2-pentenoyl-CoA + Acetyl-CoA (R09839, EC 2.3.1.223). Catalysed by 2-(1,2-epoxy-1,2-dihydrophenyl)acetyl-CoA isomerase: paaG.
5-Carboxy-2-pentenoyl-CoA <=> (3S)-3-Hydroxyadipyl-CoA. 5-Carboxy-2-pentenoyl-CoA + H2O <=> (3S)-3-Hydroxyadipyl-CoA (R06942, EC 4.2.1.17). Catalysed by 3-hydroxyacyl-CoA dehydrogenase / enoyl-CoA hydratase / 3-hydroxybutyryl-CoA epimerase: fadJ.
(3S)-3-Hydroxyadipyl-CoA <=> 3-Oxoadipyl-CoA. (3S)-3-Hydroxyadipyl-CoA + NAD+ <=> 3-Oxoadipyl-CoA + NADH + H+ (R06941, EC 1.1.1.157, 1.1.1.35). Catalysed by 3-hydroxybutyryl-CoA dehydrogenase: hbd_1 (PSAL_018210), mmgB (PSAL_018820), hbd_2 (PSAL_036060); 3-hydroxyacyl-CoA dehydrogenase / enoyl-CoA hydratase / 3-hydroxybutyryl-CoA epimerase: fadJ.
3-Oxoadipyl-CoA <=> Succinyl-CoA. Succinyl-CoA + Acetyl-CoA <=> CoA + 3-Oxoadipyl-CoA (R00829, EC 2.3.1.174). Catalysed by 3-oxoadipyl-CoA thiolase: pcaF (PSAL_027510).
Acetate <=> Acetyl phosphate. ATP + Acetate <=> ADP + Acetyl phosphate (R00315, EC 2.7.2.1). Catalysed by acetate kinase: ackA (PSAL_014490).
Acetate <=> Acetyl-CoA. ATP + Acetate + CoA <=> AMP + Diphosphate + Acetyl-CoA (R00235, EC 6.2.1.1). Catalysed by acetyl-CoA synthetase: acsA_1 (PSAL_003020).
Formate + Tetrahydrofolate <=> 10-Formyltetrahydrofolate. Tetrahydrofolate + Formate + ATP <=> ADP + Orthophosphate + 10-Formyltetrahydrofolate (R00943, EC 6.3.4.3). Catalysed by formate--tetrahydrofolate ligase: fhs (PSAL_001410).
10-Formyltetrahydrofolate <=> 5,10-Methenyltetrahydrofolate. 5,10-Methenyltetrahydrofolate + H2O <=> 10-Formyltetrahydrofolate + H+ (R01655, EC 3.5.4.9). Catalysed by methylenetetrahydrofolate dehydrogenase (NADP+) / methenyltetrahydrofolate cyclohydrolase: folD (PSAL_026110).
5,10-Methenyltetrahydrofolate <=> 5,10-Methylenetetrahydrofolate. 5,10-Methylenetetrahydrofolate + NADP+ <=> 5,10-Methenyltetrahydrofolate + NADPH (R01220, EC 1.5.1.5). Catalysed by methylenetetrahydrofolate dehydrogenase (NADP+) / methenyltetrahydrofolate cyclohydrolase: folD.
(2R)-3-Sulfolactate <=> 3-Sulfopyruvate. (2R)-3-Sulfolactate + NAD+ <=> 3-Sulfopyruvate + NADH + H+ (R07136, EC 1.1.1.337, 1.1.1.37). Catalysed by malate dehydrogenase: mdh_1; L-2-hydroxycarboxylate dehydrogenase (NAD+): allD (PSAL_017020).
D-Galactonate <=> 2-Dehydro-3-deoxy-D-galactonate. D-Galactonate <=> 2-Dehydro-3-deoxy-D-galactonate + H2O (R03033, EC 4.2.1.6). Catalysed by galactonate dehydratase: dgoD (PSAL_036290).
5-Carboxymethyl-2-hydroxymuconate <=> 5-Carboxy-2-oxohept-3-enedioate (R04379, EC 5.3.3.10). Catalysed by 5-carboxymethyl-2-hydroxymuconate isomerase: PSAL_037220.
L-Ribulose 5-phosphate <=> D-Xylulose 5-phosphate (R05850, EC 5.1.3.4). Catalysed by L-ribulose-5-phosphate 4-epimerase: ulaF (PSAL_037790).
Trimethylamine <=> 2-(Methylthio)ethanesulfonate. Trimethylamine + Coenzyme M <=> 2-(Methylthio)ethanesulfonate + Dimethylamine (R09124, EC 2.1.1.250). Catalysed by trimethylamine---corrinoid protein Co-methyltransferase: mtgB_1 (PSAL_010110), mtgB_2 (PSAL_013210).
